1035195.3 (emmamglass/ProbioticsAndWomensHealth): Tyrosine metabolism
Organism: Corynebacterium durum F0235
4 reactions and 7 genes.
The model file names no subsystems; reactions are grouped by the subsystem or pathway that their identifiers have in BiGG, VMH, KEGG or MetaCyc, so a group may be only a fragment of its pathway.
Gene identifiers with a prefix, such as nzo:SAMEA4504057_0298, appear to be sequence matches in KEGG and can belong to other species.

1. 3,4-Dihydroxyphenylglycolaldehyde Reductase (rxn38318_c), EC 1.1.1.1
   3,4-Dihydroxymandelaldehyde + NADH + H+ ⇌ 3,4-Dihydroxyphenylethyleneglycol + NAD  (cytosol)
   Genes: nzo:SAMEA4504057_0298 or hya:HY04AAS1_1631 or cde:CDHC02_2010 or lca:LSEI_2787 or bde:BDP_1109

2. 5-Oxopent-3-ene-1,2,5-tricarboxylate carboxy-lyase (rxn03041_c), EC 4.1.1.68
   5-Carboxy-2-oxohept-3-enedioate + H+ → 2-Hydroxyhepta-2,4-dienedioate + CO2  (cytosol)
   Genes: sti:Sthe_2803

3. rxn02885 (rxn02885_c), EC 5.3.2.M1, 5.3.3.-
   2-Oxohept-3-enedioate ⇌ 2-Hydroxyhepta-2,4-dienedioate  (cytosol)
   Genes: sti:Sthe_2803

4. 3,4-Dihydroxy-L-Phenylalanine:Oxygen 4,5-Oxidoreductase (Recyclizing) (rxn01494_c), EC 1.13.11.-, 1.13.11.29
   L-Dopa + O2 → 4-(L-Alanin-3-yl)-2-hydroxy-cis,cis-muconate 6-semialdehyde + H+  (cytosol)
   Genes: mtv:RVBD_0781